Nitrogen cycle - Denitratisoma oestradiolicum
KEGG pathway doe01310
Organism: Denitratisoma oestradiolicum (Prokaryotes > Bacteria > Betaproteobacteria > Denitratisoma)
The steps and any description are KEGG's general ones. This genome's genes are matched to them by orthology.
Class: Pathway map

[Denitrification, nitrate => nitrogen (module M00529, complete in this genome)]
(1) Nitrate => Nitrite. Nitrite + Acceptor + H2O <=> Nitrate + Reduced acceptor (R00798, EC 1.7.99.-). Catalysed by nitrate reductase / nitrite oxidoreductase, alpha subunit: narG (DENOEST_0795); nitrate reductase / nitrite oxidoreductase, beta subunit: narY (DENOEST_0794), clrB (DENOEST_1980); assimilatory nitrate reductase catalytic subunit: nasA (DENOEST_2470); nitrate reductase gamma subunit: narV (DENOEST_0792); nitrate reductase (cytochrome): napA (DENOEST_3466); nitrate reductase (cytochrome), electron transfer subunit: DENOEST_3469.
Alternative to step 1: Nitrate => Nitrite. 2 Ferrocytochrome + Nitrate <=> 2 Ferricytochrome + Nitrite + H2O (R03071, EC 1.9.6.1). Catalysed by nitrate reductase (cytochrome): napA.
(2) Nitrite => Nitric oxide. Nitric oxide + H2O + Ferricytochrome c <=> Nitrite + Ferrocytochrome c + H+ (R00783, EC 1.7.2.1). Catalysed by nitrite reductase (NO-forming) / hydroxylamine reductase: nirS (DENOEST_2955), nirS (DENOEST_3035). Alternatively: Nitric oxide + H2O + Oxidized azurin <=> Nitrite + Reduced azurin + H+ (R00785, EC 1.7.2.1). Catalysed by nitrite reductase (NO-forming) / hydroxylamine reductase: nirS.
(3) Nitric oxide => Nitrous oxide. 2 Nitric oxide + 2 Ferrocytochrome c + 2 H+ <=> Nitrous oxide + 2 Ferricytochrome c + H2O (R00294, EC 1.7.2.5). Catalysed by nitric oxide reductase subunit C: norC (DENOEST_3260); nitric oxide reductase subunit B: norB (DENOEST_3261).
(4) Nitrous oxide => Nitrogen. Nitrogen + 2 Ferricytochrome c + H2O <=> Nitrous oxide + 2 Ferrocytochrome c + 2 H+ (R02804, EC 1.7.2.4). Catalysed by nitrous-oxide reductase: nosZ (DENOEST_3738).

[Dissimilatory nitrate reduction, nitrate => ammonia (module M00530, partly present)]
(1) Nitrate => Nitrite. Reaction R00798 (narG, narY, clrB, nasA, narV, napA, DENOEST_3469), as in step 1 of module M00529. Alternatively: Nitrate + Hydroquinone <=> Nitrite + Quinone + H2O (R09497, EC 1.7.5.1). Catalysed by nitrate reductase / nitrite oxidoreductase, alpha subunit: narG; nitrate reductase / nitrite oxidoreductase, beta subunit: narY, clrB; nitrate reductase gamma subunit: narV. Alternatively: Reaction R03071 (napA), as in the alternative to step 1 of module M00529.
(2) Nitrite => Ammonia. Ammonia + 3 NAD+ + 2 H2O <=> Nitrite + 3 NADH + 3 H+ (R00787, EC 1.7.1.4). Catalysed by nitrite reductase [NAD(P)H] small subunit: nasE (DENOEST_0866); nitrite reductase [NAD(P)H] large subunit: nasD (DENOEST_0865).

[Modules complete in this genome]
Denitrification, nitrate => nitrogen (M00529)
Assimilatory nitrate reduction, nitrate => ammonia (M00531)
